One subsystem of SRR9205716.asm1 (Gibbons-Lab/2021_microbiome_course_data), a genome-scale metabolic model of an organism or community that the file does not name: 8 reactions and 2 genes.
The model file names no subsystems; reactions are grouped by the subsystem or pathway that their identifiers have in BiGG, VMH, KEGG or MetaCyc, so a group may be only a fragment of its pathway.

- H2O + NADH => (R)-NADHX in the cytosol. NADH hydratase, encoded by k141_82_48 (can also be spontaneous).
- Adenosine 5'-(3-{5-[(2S)-5-carbamoyl-2-hydroxy-3,4-dihydropyridin-1-yl]-5-deoxy-?-D-ribofuranosyl} dihydrogen diphosphate) <=> (R)-NADHX in the cytosol. NADHX epimerase, encoded by k141_36_62.
- H2O + NADH => Adenosine 5'-(3-{5-[(2S)-5-carbamoyl-2-hydroxy-3,4-dihydropyridin-1-yl]-5-deoxy-?-D-ribofuranosyl} dihydrogen diphosphate) in the cytosol. NADH hydratase, encoded by k141_82_48 (can also be spontaneous).
- ADP + Adenosine 5'-(3-{5-[(2S)-5-carbamoyl-2-hydroxy-3,4-dihydropyridin-1-yl]-5-deoxy-?-D-ribofuranosyl} dihydrogen diphosphate) => AMP + H+ + NADH + Phosphate in the cytosol. NADHX dehydratase, encoded by k141_36_62.
- H2O + NADPH => (R)-NADPHX in the cytosol. NADPH hydratase, encoded by k141_82_48 (can also be spontaneous).
- (R)-NADPHX <=> (S)-NADPHX in the cytosol. NADPHX epimerase, encoded by k141_36_62.
- ADP + (S)-NADPHX => AMP + H+ + NADPH + Phosphate in the cytosol. NADPHX dehydratase, encoded by k141_36_62.
- H2O + NADPH => (S)-NADPHX in the cytosol. NADPH hydratase, encoded by k141_82_48 (can also be spontaneous).

Subsystem: Metabolite Repair